One subsystem of Lactobacillus lindneri DSM 20690 = JCM 11027 (Tjmoutinho/Lactobacillus), a genome-scale metabolic model of Fructilactobacillus lindneri DSM 20690 = JCM 11027: 41 reactions and 41 genes.
The model file names no subsystems; reactions are grouped by the subsystem or pathway that their identifiers have in BiGG, VMH, KEGG or MetaCyc, so a group may be only a fragment of its pathway.

- H2O + ATP -> ADP + Phosphate + H+ in the cytosol. ATP phosphohydrolase (protein-secreting) (EC 3.6.1.15, 3.6.1.3, 3.6.1.5), encoded by 1122148_._5_._peg_._1298 or 1122148_._5_._peg_._133.
- H2O + Guanosine 3',5'-bis(diphosphate) -> PPi + GDP in the cytosol. guanosine-3',5'-bis(diphosphate) 3'-diphosphohydrolase (EC 3.1.7.2), encoded by 1122148_._5_._peg_._447 or 1122148_._5_._peg_._448 or 1122148_._5_._peg_._449.
- ATP + AMP + H+ <-> 2 ADP in the cytosol. ATP:AMP phosphotransferase (EC 2.7.4.3), encoded by 1122148_._5_._peg_._58.
- ATP + Deoxyguanosine <-> ADP + H+ + dGMP in the cytosol. ATP:deoxyguanosine 5'-phosphotransferase (EC 2.7.1.113), encoded by ((1122148_._5_._peg_._115 or 1122148_._5_._peg_._398) and (1122148_._5_._peg_._115 or 1122148_._5_._peg_._398)) or (1122148_._5_._peg_._115 or 1122148_._5_._peg_._398).
- ATP + H+ + dGMP <-> ADP + dGDP in the cytosol. ATP:(d)GMP phosphotransferase (EC 2.7.4.12, 2.7.4.8), encoded by (1122148_._5_._peg_._582 or 1122148_._5_._peg_._583) or (1122148_._5_._peg_._582 or 1122148_._5_._peg_._583).
- H2O + Adenosine <-> D-Ribose + Adenine in the cytosol. Adenosine ribohydrolase (EC 3.2.2.1, 3.2.2.7, 3.2.2.8), encoded by 1122148_._5_._peg_._1116.
- H2O + Xanthosine <-> D-Ribose + XAN in the cytosol. Xanthosine ribohydrolase (EC 3.2.2.1, 3.2.2.8), encoded by 1122148_._5_._peg_._1116.
- H2O + Inosine <-> D-Ribose + HYXN in the cytosol. Inosine ribohydrolase (EC 3.2.2.1, 3.2.2.2, 3.2.2.8), encoded by 1122148_._5_._peg_._1116.
- H2O + Guanosine <-> D-Ribose + Guanine in the cytosol. Guanosine ribohydrolase (EC 3.2.2.1, 3.2.2.8), encoded by 1122148_._5_._peg_._1116.
- PRPP + Guanine -> PPi + H+ + GMP in the cytosol. GMP:diphosphate 5-phospho-alpha-D-ribosyltransferase (EC 2.4.2.22, 2.4.2.7, 2.4.2.8), encoded by 1122148_._5_._peg_._1256.
- NADPH + 2 H+ + GMP -> NADP + NH3 + IMP in the cytosol. inosine-5'-phosphate:NADP+ oxidoreductase (aminating) (EC 1.6.6.8, 1.7.1.7), encoded by 1122148_._5_._peg_._953.
- GTP + L-Aspartate + IMP -> Phosphate + GDP + 2 H+ + Adenylosuccinate in the cytosol. IMP:L-aspartate ligase (GDP-forming) (EC 6.3.4.4), encoded by 1122148_._5_._peg_._254.
- Adenylosuccinate <-> AMP + Fumarate in the cytosol. N6-(1,2-dicarboxyethyl)AMP AMP-lyase (fumarate-forming) (EC 4.3.2.2), encoded by 1122148_._5_._peg_._94 or 1122148_._5_._peg_._94.
- SAICAR <-> H+ + Fumarate + AICAR in the cytosol. 1-(5'-Phosphoribosyl)-5-amino-4-(N-succinocarboxamide)-imidazole AMP-lyase (EC 4.3.2.2), encoded by 1122148_._5_._peg_._94 or 1122148_._5_._peg_._94.
- 10-Formyltetrahydrofolate + AICAR <-> Tetrahydrofolate + FAICAR in the cytosol. 10-Formyltetrahydrofolate:5'-phosphoribosyl-5-amino-4-imidazolecarboxamide formyltransferase (EC 2.1.2.3), encoded by 1122148_._5_._peg_._98 and 1122148_._5_._peg_._98.
- 10-Formyltetrahydrofolate + GAR <-> H+ + Tetrahydrofolate + N-Formyl-GAR in the cytosol. 10-Formyltetrahydrofolate:5'-phosphoribosylglycinamide formyltransferase (EC 2.1.2.2), encoded by 1122148_._5_._peg_._99 or 1122148_._5_._peg_._99.
- H2O + ATP + L-Glutamine + N-Formyl-GAR -> ADP + Phosphate + L-Glutamate + H+ + 5'-Phosphoribosylformylglycinamidine in the cytosol. 5'-Phosphoribosylformylglycinamide:L-glutamine amido-ligase (ADP-forming) (EC 6.3.5.3), encoded by (1122148_._5_._peg_._104 or 1122148_._5_._peg_._105 or 1122148_._5_._peg_._106) and 1122148_._5_._peg_._107 and 1122148_._5_._peg_._108.
- ATP + 5'-Phosphoribosylformylglycinamidine <-> ADP + Phosphate + H+ + AIR in the cytosol. 2-(Formamido)-N1-(5-phosphoribosyl)acetamidine cyclo-ligase (ADP-forming) (EC 6.3.3.1), encoded by 1122148_._5_._peg_._101 or 1122148_._5_._peg_._101.
- H2O + IMP <-> FAICAR in the cytosol. IMP 1,2-hydrolase (decyclizing) (EC 2.1.2.3, 3.5.4.10), encoded by 1122148_._5_._peg_._98 and 1122148_._5_._peg_._98.
- H2O + NAD + IMP <-> NADH + H+ + XMP in the cytosol. IMP:NAD+ oxidoreductase (EC 1.1.1.205), encoded by 1122148_._5_._peg_._330 or 1122148_._5_._peg_._331.
- ATP + H+ + GMP <-> ADP + GDP in the cytosol. ATP:GMP phosphotransferase (EC 2.7.4.8), encoded by (1122148_._5_._peg_._582 or 1122148_._5_._peg_._583) or (1122148_._5_._peg_._582 or 1122148_._5_._peg_._583).
- H2O + H+ + Guanine -> NH3 + XAN in the cytosol. Guanine aminohydrolase (EC 3.5.4.3), encoded by 1122148_._5_._peg_._173.
- PRPP + XAN -> PPi + H+ + XMP in the cytosol. XMP:pyrophosphate phosphoribosyltransferase (EC 2.4.2.22, 2.4.2.8), encoded by 1122148_._5_._peg_._1256 or 1122148_._5_._peg_._85.
- PRPP + HYXN -> PPi + H+ + IMP in the cytosol. IMP:diphosphate phospho-D-ribosyltransferase (EC 2.4.2.8), encoded by 1122148_._5_._peg_._1256.
- PRPP + Adenine -> PPi + AMP + H+ in the cytosol. AMP:diphosphate phospho-D-ribosyltransferase (EC 2.4.2.7, 2.4.2.8), encoded by 1122148_._5_._peg_._1490.
- H2O + L-Glutamine + PRPP -> PPi + L-Glutamate + H+ + 5-Phosphoribosylamine in the cytosol. 5-phosphoribosylamine:diphosphate phospho-alpha-D-ribosyltransferase (glutamate-amidating) (EC 2.4.2.14), encoded by (1122148_._5_._peg_._102 or 1122148_._5_._peg_._103) or 1122148_._5_._peg_._1092.
- ATP + Glycine + 5-Phosphoribosylamine -> ADP + Phosphate + H+ + GAR in the cytosol. 5-Phospho-D-ribosylamine:glycine ligase (ADP-forming) (EC 6.3.4.13), encoded by 1122148_._5_._peg_._97.
- ATP + L-Aspartate + 5'-Phosphoribosyl-4-carboxy-5-aminoimidazole -> ADP + Phosphate + H+ + SAICAR in the cytosol. 1-(5-Phosphoribosyl)-5-amino-4-carboxyimidazole:L-aspartate ligase (ADP-forming) (EC 6.3.2.6), encoded by 1122148_._5_._peg_._109 or 1122148_._5_._peg_._101.
- H2O + ADPribose -> AMP + 2 H+ + ribose-5-phosphate in the cytosol. ADPribose ribophosphohydrolase (EC 3.6.1.-, 3.6.1.13, 3.6.1.21), encoded by 1122148_._5_._peg_._1216.
- ATP + Deoxyadenosine <-> ADP + H+ + dAMP in the cytosol. ATP:deoxyadenosine 5'-phosphotransferase (EC 2.7.1.76), encoded by (1122148_._5_._peg_._115 or 1122148_._5_._peg_._398) and (1122148_._5_._peg_._115 or 1122148_._5_._peg_._398).
- ATP + H+ + dAMP <-> ADP + dADP in the cytosol. ATP:dAMP phosphotransferase (EC 2.7.4.11, 2.7.4.3), encoded by 1122148_._5_._peg_._58.
- ADP + trdrd -> H2O + dADP + trdox in the cytosol. 2'-Deoxyadenosine 5'-diphosphate:oxidized-thioredoxin 2'-oxidoreductase (EC 1.17.4.1), encoded by 1122148_._5_._peg_._1043 and 1122148_._5_._peg_._813 and 1122148_._5_._peg_._814.
- ATP + GTP <-> AMP + 2 H+ + Guanosine 5'-triphosphate,3'-diphosphate in the cytosol. ATP:GTP 3'-diphosphotransferase (EC 2.7.6.5), encoded by (1122148_._5_._peg_._447 or 1122148_._5_._peg_._448 or 1122148_._5_._peg_._449) or 1122148_._5_._peg_._1243.
- H2O + 2',3'-Cyclic AMP -> H+ + 3'-AMP in the cytosol. 2',3'-Cyclic AMP 3'-nucleotidohydrolase (EC 3.1.4.16), encoded by 1122148_._5_._peg_._1112.
- H2O + 2',3'-Cyclic GMP -> H+ + Gp in the cytosol. 2',3'-Cyclic GMP 3'-nucleotidohydrolase (EC 3.1.4.16), encoded by 1122148_._5_._peg_._1112.
- ATP + Adenosine <-> ADP + AMP + H+ in the cytosol. ATP:adenosine 5'-phosphotransferase (EC 2.7.1.20, 2.7.1.74), encoded by 1122148_._5_._peg_._640.
- GDP + trdrd -> H2O + dGDP + trdox in the cytosol. 2'-Deoxyguanosine 5'-diphosphate:oxidized-thioredoxin 2'-oxidoreductase (EC 1.17.4.1), encoded by 1122148_._5_._peg_._1043 and 1122148_._5_._peg_._813 and 1122148_._5_._peg_._814.
- H2O + 5-Hydroxyisourate -> H+ + 5-Hydroxy-2-oxo-4-ureido-2,5-dihydro-1H-imidazole-5-carboxylate in the cytosol. 5-Hydroxyisourate amidohydrolase (EC 3.5.2.17), encoded by 1122148_._5_._peg_._920.
- 5-Hydroxy-2-oxo-4-ureido-2,5-dihydro-1H-imidazole-5-carboxylate -> CO2 + (R)-Allantoin in the cytosol. rxn04457, no gene assigned.
- H2O + H+ + Deoxyadenosine -> NH3 + Deoxyinosine in the cytosol. Deoxyadenosine aminohydrolase (EC 3.5.4.4), encoded by 1122148_._5_._peg_._173.
- H2O + H+ + Adenosine -> NH3 + Inosine in the cytosol. Adenosine aminohydrolase (EC 3.5.4.4), encoded by 1122148_._5_._peg_._173.

Genes: 1122148_._5_._peg_._1256, 1122148_._5_._peg_._1298, 1122148_._5_._peg_._133, 1122148_._5_._peg_._94, 1122148_._5_._peg_._447, 1122148_._5_._peg_._448, 1122148_._5_._peg_._449, 1122148_._5_._peg_._953, 1122148_._5_._peg_._58, 1122148_._5_._peg_._115, 1122148_._5_._peg_._398, 1122148_._5_._peg_._1116, 1122148_._5_._peg_._1490, 1122148_._5_._peg_._102, 1122148_._5_._peg_._103, 1122148_._5_._peg_._1092, 1122148_._5_._peg_._254, 1122148_._5_._peg_._582, 1122148_._5_._peg_._583, 1122148_._5_._peg_._109, 1122148_._5_._peg_._101, 1122148_._5_._peg_._85, 1122148_._5_._peg_._98, 1122148_._5_._peg_._1216, 1122148_._5_._peg_._97, 1122148_._5_._peg_._1043, 1122148_._5_._peg_._813, 1122148_._5_._peg_._814, 1122148_._5_._peg_._1243, 1122148_._5_._peg_._1112, 1122148_._5_._peg_._330, 1122148_._5_._peg_._331, 1122148_._5_._peg_._104, 1122148_._5_._peg_._105, 1122148_._5_._peg_._106, 1122148_._5_._peg_._107, 1122148_._5_._peg_._108, 1122148_._5_._peg_._640, 1122148_._5_._peg_._920, 1122148_._5_._peg_._173, 1122148_._5_._peg_._99

Subsystem: Purine metabolism